One subsystem of AGORA2 Bacillus atrophaeus Detrick 2, a genome-scale metabolic model of Bacillus atrophaeus Detrick 2, version 2.01: 15 reactions and 22 genes.

1. 5aizc decarboxylase, EC 4.1.1.21
   5-amino-1-(5-phospho-D-ribosyl)imidazole-4-carboxylate + H+ → 5-amino-1-(5-phospho-D-ribosyl)imidazole + CO2  (cytosol)
   Genes: (BATRDET2_RS18035 and BATRDET2_RS18040) or BATRDET2_RS18040 or BATRDET2_RS18035

2. 5-Hydroxyisourate amidohydrolase
   5-Hydroxyisourate + H2O ⇌ 5-Hydroxy-2-oxo-4-ureido-2,5-dihydro-1H-imidazole-5-carboxylate + H+  (cytosol)
   Genes: WP_003329021.1 or BATRDET2_RS17640

3. allantoinase, EC 3.5.2.5
   Allantoin + H2O → allantoate + H+  (cytosol)
   Genes: BATRDET2_RS00080 or WP_013390647.1

4. Allantoate amidinohydrolase, EC 3.5.3.4
   allantoate + H2O ⇌ (-)-Ureidoglycolate + Urea  (cytosol)
   Genes: WP_003326242.1

5. 5-Nucleotidase (IMP), EC 3.1.3.5, 3.1.3.99
   H2O + IMP → Inosine + phosphate  (cytosol)
   Genes: BATRDET2_RS08475 or BATRDET2_RS10840

6. Purine-Nucleoside Phosphorylase (Inosine), EC 2.4.2.1, 2.4.2.15
   Inosine + phosphate ⇌ Hypoxanthine + alpha-D-Ribose 1-phosphate  (cytosol)
   Genes: (BATRDET2_RS03410 or BATRDET2_RS14180 or BATRDET2_RS00770) or (WP_003325570.1 or WP_003325759.1) or WP_003325260.1

7. Purine-Nucleoside Phosphorylase (Deoxyinosine), EC 2.4.2.1, 2.4.2.4
   Deoxyinosine + phosphate ⇌ 2-Deoxy-D-ribose 1-phosphate + Hypoxanthine  (cytosol)
   Genes: (BATRDET2_RS00770 or BATRDET2_RS03410 or BATRDET2_RS14180) or (WP_003325570.1 or WP_003325759.1)

8. Purine-Nucleoside Phosphorylase (Deoxyadenosine), EC 2.4.2.1
   2-deoxyadenosine + phosphate ⇌ 2-Deoxy-D-ribose 1-phosphate + Adenine  (cytosol)
   Genes: (BATRDET2_RS14180 or BATRDET2_RS03410 or BATRDET2_RS00770) or (WP_003325570.1 or WP_003325759.1)

9. Purine-Nucleoside Phosphorylase (Deoxyguanosine), EC 2.4.2.1, 2.4.2.4
   Deoxyguanosine + phosphate ⇌ 2-Deoxy-D-ribose 1-phosphate + Guanine  (cytosol)
   Genes: (BATRDET2_RS03410 or BATRDET2_RS14180 or BATRDET2_RS00770) or (WP_003325759.1 or WP_003325570.1)

10. Guanine Deaminase, EC 3.5.4.3
   Guanine + H2O + H+ → Ammonium + Xanthine  (cytosol)
   Genes: BATRDET2_RS16455

11. xanthine phosphoribosyltransferase, EC 2.4.2.22, 2.4.2.8
   5-Phospho-alpha-D-ribose 1-diphosphate + Xanthine → Diphosphate + Xanthosine 5-phosphate  (cytosol)
   Genes: BATRDET2_RS04820 or (WP_003325677.1 or BATRDET2_RS09610)

12. Xanthine:NAD+ Oxidoreductase, EC 1.17.1.4
   H2O + NAD+ + Xanthine → H+ + NADH + Urate  (cytosol)
   Genes: BATRDET2_RS11955 and unknown genes

13. Urate-3-ribonucleoside:orthophosphate D-ribosyltransferase
   phosphate + Urate-3-ribonucleoside ⇌ alpha-D-Ribose 1-phosphate + Urate  (cytosol)
   Genes: BATRDET2_RS19935 or WP_003326239.1

14. Purine nucleoside:orthophosphate ribosyltransferase
   Nebularine + phosphate ⇌ Purine + alpha-D-Ribose 1-phosphate  (cytosol)
   Genes: WP_003325759.1 or WP_003325570.1

15. Purine-Nucleoside Phosphorylase (Guanosine), EC 2.4.2.1, 2.4.2.15
   Guanosine + phosphate ⇌ Guanine + alpha-D-Ribose 1-phosphate  (cytosol)
   Genes: (BATRDET2_RS14180 or BATRDET2_RS03410 or BATRDET2_RS00770) or (WP_003325570.1 or WP_003325759.1) or WP_003325260.1

Subsystem: Purine catabolism